Path2Models BMID000000140803: Penicillin and cephalosporin biosynthesis
Organism: Saprospira grandis (strain Lewin)
1 reaction and 1 gene.
The model assigns no subsystems; reactions are grouped by the KEGG pathway of their KEGG reaction, so a group may be only a fragment of its pathway. Arrows are two-way because the pipeline did not curate directions.

reaction | equation | compartment | EC | gene rule | PMID
Penicillin amidohydrolase | H2O + penicillin <-> 6-aminopenicillanic acid zwitterion + fatty acid anion | intracellular | 3.5.1.11 | SGRA_2600 | -